One subsystem of AGORA 1.03 Lactobacillus reuteri SD2112, ATCC 55730, a genome-scale metabolic model of Lactobacillus reuteri SD2112, ATCC 55730: 4 reactions and 2 genes.

1. Dimethylallyltranstransferase, EC 2.5.1.1
   Dimethylallyl diphosphate + Isopentenyl diphosphate => Geranyl diphosphate + Diphosphate  (cytosol)
   Genes: 491077.3.peg.1295

2. Geranyltranstransferase, EC 2.5.1.10
   Geranyl diphosphate + Isopentenyl diphosphate => Farnesyl diphosphate + Diphosphate  (cytosol)
   Genes: 491077.3.peg.1295

3. Farnesyltranstransferase, EC 2.5.1.29
   Farnesyl diphosphate + Isopentenyl diphosphate => 2-trans,6-trans,10-trans-geranylgeranyl diphosphate(3-) + Diphosphate  (cytosol)
   Genes: 491077.3.peg.1653

4. (R)-Mevalonate:NADP+ Oxidoreductase (Coa Acylating)
   CoA + (R)-mevalonate + 2 NADP+ <=> 2 H+ + Hydroxymethylglutaryl-CoA + 2 NADPH  (cytosol)

Genes: 491077.3.peg.1295, 491077.3.peg.1653

Subsystem: Cholesterol metabolism